1163740.3 (emmamglass/PATHGENN): Glutathione metabolism
Organism: Helicobacter pylori Shi112
9 reactions and 5 genes.
The model file names no subsystems; reactions are grouped by the subsystem or pathway that their identifiers have in BiGG, VMH, KEGG or MetaCyc, so a group may be only a fragment of its pathway.
The model names genes by KEGG entries, such as hhp:HPSH112_00130. These are probably homologs, not this organism's own genes.

1. Isocitrate Dehydrogenase (Nadp+), EC 1.1.1.42
   NADP + Isocitrate -> NADPH + CO2 + 2-Oxoglutarate  (cytosol)
   Genes: hhp:HPSH112_00130

2. S-adenosylmethioninamine:cadaverine 3-aminopropyltransferase, EC 2.5.1.16
   Cadaverine + S-Adenosylmethioninamine <-> Aminopropylcadaverine + H+ + 5-Methylthioadenosine  (cytosol)
   Genes: hhp:HPSH112_02825

3. (5-Glutamyl)-peptide:amino-acid 5-glutamyltransferase, EC 2.3.2.2
   R-S-Glutathione + H2O <-> R-S-Cysteinylglycine + L-Glutamate  (cytosol)
   Genes: hhp:HPSH112_05540

4. Glutathione Gamma-Glutamylaminopeptidase, EC 2.3.2.2, 3.4.19.13
   H2O + GSH <-> L-Glutamate + Cys-Gly  (cytosol)
   Genes: hhp:HPSH112_05540

5. L-cysteinylglycine dipeptidase, EC 3.4.11.1, 3.4.11.2, 3.4.11.23
   Cys-Gly + H2O <-> L-Cysteine + Glycine  (cytosol)
   Genes: hhp:HPSH112_04180

6. Cytosol Aminopeptidase, EC 3.4.11.1, 3.4.11.2, 3.4.11.23
   R-S-Cysteinylglycine + H2O <-> Glycine + R-S-Alanine  (cytosol)
   Genes: hhp:HPSH112_04180

7. Glutathione:L-Amino-Acid 5-Glutamyltransferase, EC 2.3.2.2
   L-Amino acid + GSH <-> (5-L-Glutamyl)-L-amino acid + Cys-Gly  (cytosol)
   Genes: hhp:HPSH112_05540

8. gamma-L-Glutamyl-L-cysteinyl-glycine:spermidine ligase (ADP-forming), EC 6.3.1.8, 6.3.1.9
   ATP + GSH + Spermidine -> Glutathionylspermidine + ADP + Phosphate + H+  (cytosol)
   Genes: zal:AZF00_15680

9. gamma-L-Glutamyl-L-cysteinyl-glycine:spermidine amidase, EC 3.5.1.-, 3.5.1.78
   H2O + Glutathionylspermidine <-> GSH + Spermidine  (cytosol)
   Genes: zal:AZF00_15680

Genes: hhp:HPSH112_04180, zal:AZF00_15680, hhp:HPSH112_00130, hhp:HPSH112_02825, hhp:HPSH112_05540